Pathway: Taurine and hypotaurine metabolism - Mesorhizobium sp. PAMC28654
KEGG pathway mesi00430
Organism: Mesorhizobium sp. PAMC28654 (Prokaryotes > Bacteria > Alphaproteobacteria > Mesorhizobium)
Genes are placed on KEGG's reference pathway by orthology. The organism may not use every step.
Only part of this genome's gene assignments is listed here.
Class: Metabolism > Metabolism of other amino acids

Reactions:
- Taurine => 5-L-Glutamyl-taurine. (5-L-Glutamyl)-peptide + Taurine <=> Peptide + 5-L-Glutamyl-taurine (R01687, EC 2.3.2.2). Catalysed by gamma-glutamyltranspeptidase / glutathione hydrolase: ggt (LGH82_06340), ggt (LGH82_13720).
- L-Alanine <=> Pyruvate. L-Alanine + NAD+ + H2O <=> Pyruvate + Ammonia + NADH + H+ (R00396, EC 1.4.1.1). Catalysed by alanine dehydrogenase: ald (LGH82_03975).
